Alanine and aspartate metabolism in Clostridioides difficile M68
Subsystem of AGORA2 Clostridioides difficile M68, a genome-scale metabolic model of Clostridioides difficile M68, version 2.01. It holds 13 reactions and 24 genes.

- N-acetyl-L-aspartate(2-) + H2O -> Acetate + L-aspartate in the cytosol. N-Acetyl-L-Aspartate Amidohydrolase (EC 3.5.1.15), encoded by CDM68_RS07020.
- L-aspartate + ATP + L-citrulline -> AMP + N(omega)-(L-Arginino)succinate + H+ + Diphosphate in the cytosol. Argininosuccinate Synthase (EC 6.3.4.5), encoded by 699037.5.1936_23.peg.
- N(omega)-(L-Arginino)succinate <-> L-arginine + Fumarate in the cytosol. Argininosuccinate Lyase (EC 4.3.2.1), encoded by 699037.5.1374_25.peg or 699037.5.2639_26.peg.
- L-aspartate + ATP + L-glutamine + H2O -> AMP + L-asparagine + L-glutamate + H+ + Diphosphate in the cytosol. Asparagine Synthase (Glutamine-Hydrolysing) (EC 6.3.5.4), encoded by 699037.5.1774_11.peg or 699037.5.445_11.peg.
- L-asparagine + H2O -> L-aspartate + Ammonium in the cytosol. L-Asparagine Amidohydrolase / Cyanoamino Acid Metabolism / Nitrogen Metabolism Ec:3.5.1.1 Ec:3.5.1.38, encoded by 699037.5.209_15.peg or 699037.5.2655_15.peg.
- L-aspartate + ATP + Ammonium -> AMP + L-asparagine + H+ + Diphosphate in the cytosol. asparagine synthetase (EC 6.3.1.1), encoded by 699037.5.2849.peg.
- L-aspartate + H+ <-> L-alanine + CO2 in the cytosol. L-aspartate 4-carboxy-lyase (L-alanine-forming) (EC 4.1.1.12), encoded by 699037.5.2654.peg.
- L-alanine + glyoxylate -> Glycine + Pyruvate in the cytosol. Alanine glyoxylate aminotransferase (irreversible) (EC 2.6.1.44), encoded by unknown gene and CDM68_RS04955.
- L-alanine + H2O + NAD+ -> H+ + NADH + Ammonium + Pyruvate in the cytosol. L-alanine dehydrogenase (EC 1.4.1.1), no gene assigned.
- L-alanine <-> D-alanine in the cytosol. Alanine Racemase (EC 5.1.1.1), encoded by 699037.5.3667.peg.
- 2 D-alanine + ATP -> ADP + D-Alanyl-D-alanine + H+ + phosphate in the cytosol. D-alanine--D-alanine ligase (EC 6.3.2.4), no gene assigned.
- L-aspartate -> Fumarate + Ammonium in the cytosol. L-aspartase (EC 4.3.1.1), no gene assigned.
- 2-Oxoglutarate + L-aspartate <-> L-glutamate + Oxaloacetate in the cytosol. Aspartate Transaminase (EC 2.6.1.1), encoded by 699037.5.1116.peg or 699037.5.1453.peg or 699037.5.2377.peg or 699037.5.2408.peg or 699037.5.2511.peg or 699037.5.2624.peg or 699037.5.2988.peg or 699037.5.2993.peg or 699037.5.3574.peg or 699037.5.3644.peg or 699037.5.3894.peg or 699037.5.98.peg.